2702.452 (emmamglass/bacterialvaginosis_interactions): Galactose metabolism
Organism: Gardnerella vaginalis
5 reactions and 8 genes.
The model file names no subsystems; reactions are grouped by the subsystem or pathway that their identifiers have in BiGG, VMH, KEGG or MetaCyc, so a group may be only a fragment of its pathway.
The model names genes by KEGG entries, such as con:TQ29_09885. These are probably homologs, not this organism's own genes.

reaction | equation | compartment | EC | gene rule | PMID
rxn38829_c: 4-epimerase | UDP-glucose <=> UDP-galactose | cytosol | 5.1.3.2 | con:TQ29_09885 or gva:HMPREF0424_1119 | -
rxn00358_c: UDP-D-galactopyranose furanomutase | UDP-galactose <=> UDP-D-galacto-1,4-furanose | cytosol | 5.4.99.9 | lacy:A4V08_23345 or gvg:HMPREF0421_20414 | -
rxn00701_c: UDPglucose:alpha-D-galactose-1-phosphate uridylyltransferase | D-Galactose 1-phosphate + UDP-glucose <=> UDP-galactose + Glucose-1-phosphate | cytosol | 2.7.7.12 | gvg:HMPREF0421_21097 | -
rxn33488_c: Sucrose Alpha-Glucohydrolase | Sucrose + H2O <=> D-Fructose + ALPHA-D-GLUCOSE | cytosol | 3.2.1.10, 3.2.1.20, 3.2.1.26 | gvh:HMPREF9231_0082 or gwc:GWCH70_0704 | -
rxn35560_c: Lactose galactohydrolase | beta-Lactose + H2O <=> beta D-Galactose + ALPHA-D-GLUCOSE | cytosol | 3.2.1.108 | lrs:PX52LOC_03356 | -

Genes: lacy:A4V08_23345, gvg:HMPREF0421_20414, con:TQ29_09885, gva:HMPREF0424_1119, gvg:HMPREF0421_21097, gvh:HMPREF9231_0082, gwc:GWCH70_0704, lrs:PX52LOC_03356